Lactobacillus dextrinicus DSM 20335 (Tjmoutinho/Lactobacillus): Purine metabolism
Organism: Lapidilactobacillus dextrinicus DSM 20335
50 reactions and 37 genes.
The model file names no subsystems; reactions are grouped by the subsystem or pathway that their identifiers have in BiGG, VMH, KEGG or MetaCyc, so a group may be only a fragment of its pathway.

reaction | equation | compartment | EC | gene rule | PMID
rxn00062_c: ATP phosphohydrolase (protein-secreting) | H2O + ATP => ADP + Phosphate + H+ | cytosol | 3.6.1.15, 3.6.1.3, 3.6.1.5 | 1423738_._3_._peg_._515 or 1423738_._3_._peg_._604 | -
rxn00242_c: guanosine-3',5'-bis(diphosphate) 3'-diphosphohydrolase | H2O + Guanosine 3',5'-bis(diphosphate) => PPi + GDP | cytosol | 3.1.7.2 | 1423738_._3_._peg_._1519 | -
rxn00097_c: ATP:AMP phosphotransferase | ATP + AMP + H+ <=> 2 ADP | cytosol | 2.7.4.3 | 1423738_._3_._peg_._267 | -
rxn05234_c: 2'-Deoxyguanosine 5'-triphosphate:oxydized-thioredoxin 2'-oxidoreductase | GTP + trdrd => H2O + dGTP + trdox | cytosol | 1.17.4.2 | 1423738_._3_._peg_._782 | -
rxn05232_c: 2'-Deoxyadenosine 5'-triphosphate:oxydized-thioredoxin 2'-oxidoreductase | ATP + trdrd <=> H2O + dATP + trdox | cytosol | 1.17.4.2 | 1423738_._3_._peg_._782 | -
rxn01444_c: ATP:deoxyguanosine 5'-phosphotransferase | ATP + Deoxyguanosine <=> ADP + H+ + dGMP | cytosol | 2.7.1.113 | (1423738_._3_._peg_._698 and 1423738_._3_._peg_._698) or 1423738_._3_._peg_._698 | -
rxn01509_c: ATP:(d)GMP phosphotransferase | ATP + H+ + dGMP <=> ADP + dGDP | cytosol | 2.7.4.12, 2.7.4.8 | 1423738_._3_._peg_._1004 or 1423738_._3_._peg_._1004 | -
rxn01353_c: ATP:dGDP phosphotransferase | ATP + dGDP => ADP + dGTP | cytosol | 2.7.4.6 | - | -
rxn00790_c: 5-phosphoribosylamine:diphosphate phospho-alpha-D-ribosyltransferase (glutamate-amidating) | H2O + L-Glutamine + PRPP => PPi + L-Glutamate + H+ + 5-Phosphoribosylamine | cytosol | 2.4.2.14 | 1423738_._3_._peg_._880 | -
rxn02895_c: 5-Phospho-D-ribosylamine:glycine ligase (ADP-forming) | ATP + Glycine + 5-Phosphoribosylamine => ADP + Phosphate + H+ + GAR | cytosol | 6.3.4.13 | 1423738_._3_._peg_._876 | -
rxn03004_c: 10-Formyltetrahydrofolate:5'-phosphoribosylglycinamide formyltransferase | 10-Formyltetrahydrofolate + GAR <=> H+ + Tetrahydrofolate + N-Formyl-GAR | cytosol | 2.1.2.2 | 1423738_._3_._peg_._878 or 1423738_._3_._peg_._878 | -
rxn03137_c: 10-Formyltetrahydrofolate:5'-phosphoribosyl-5-amino-4-imidazolecarboxamide formyltransferase | 10-Formyltetrahydrofolate + AICAR <=> Tetrahydrofolate + FAICAR | cytosol | 2.1.2.3 | 1423738_._3_._peg_._877 and 1423738_._3_._peg_._877 | -
rxn00832_c: IMP 1,2-hydrolase (decyclizing) | H2O + IMP <=> FAICAR | cytosol | 2.1.2.3, 3.5.4.10 | 1423738_._3_._peg_._877 and 1423738_._3_._peg_._877 | -
rxn03084_c: 5'-Phosphoribosylformylglycinamide:L-glutamine amido-ligase (ADP-forming) | H2O + ATP + L-Glutamine + N-Formyl-GAR => ADP + Phosphate + L-Glutamate + H+ + 5'-Phosphoribosylformylglycinamidine | cytosol | 6.3.5.3 | 1423738_._3_._peg_._881 and 1423738_._3_._peg_._882 and 1423738_._3_._peg_._883 | -
rxn02937_c: 2-(Formamido)-N1-(5-phosphoribosyl)acetamidine cyclo-ligase (ADP-forming) | ATP + 5'-Phosphoribosylformylglycinamidine <=> ADP + Phosphate + H+ + AIR | cytosol | 6.3.3.1 | 1423738_._3_._peg_._879 or 1423738_._3_._peg_._879 | -
rxn01548_c: guanosine:phosphate alpha-D-ribosyltransferase | Phosphate + Guanosine <=> Guanine + Ribose 1-phosphate | cytosol | 2.4.2.1, 2.4.2.15 | 1423738_._3_._peg_._453 | -
rxn00915_c: GMP:diphosphate 5-phospho-alpha-D-ribosyltransferase | PRPP + Guanine => PPi + H+ + GMP | cytosol | 2.4.2.22, 2.4.2.7, 2.4.2.8 | 1423738_._3_._peg_._464 | -
rxn00837_c: inosine-5'-phosphate:NADP+ oxidoreductase (aminating) | NADPH + 2 H+ + GMP => NADP + NH3 + IMP | cytosol | 1.6.6.8, 1.7.1.7 | 1423738_._3_._peg_._706 | -
rxn00838_c: IMP:L-aspartate ligase (GDP-forming) | GTP + L-Aspartate + IMP => Phosphate + GDP + 2 H+ + Adenylosuccinate | cytosol | 6.3.4.4 | 1423738_._3_._peg_._82 | -
rxn00800_c: N6-(1,2-dicarboxyethyl)AMP AMP-lyase (fumarate-forming) | Adenylosuccinate <=> AMP + Fumarate | cytosol | 4.3.2.2 | (1423738_._3_._peg_._831 or 1423738_._3_._peg_._832 or 1423738_._3_._peg_._874) or (1423738_._3_._peg_._831 or 1423738_._3_._peg_._832 or 1423738_._3_._peg_._874) | -
rxn03136_c: 1-(5'-Phosphoribosyl)-5-amino-4-(N-succinocarboxamide)-imidazole AMP-lyase | SAICAR <=> H+ + Fumarate + AICAR | cytosol | 4.3.2.2 | (1423738_._3_._peg_._831 or 1423738_._3_._peg_._832 or 1423738_._3_._peg_._874) or (1423738_._3_._peg_._831 or 1423738_._3_._peg_._832 or 1423738_._3_._peg_._874) | -
rxn00834_c: IMP:NAD+ oxidoreductase | H2O + NAD + IMP <=> NADH + H+ + XMP | cytosol | 1.1.1.205 | 1423738_._3_._peg_._21 | -
rxn00239_c: ATP:GMP phosphotransferase | ATP + H+ + GMP <=> ADP + GDP | cytosol | 2.7.4.8 | 1423738_._3_._peg_._1004 or 1423738_._3_._peg_._1004 | -
rxn01446_c: Deoxyguanosine:orthophosphate ribosyltransferase | Phosphate + Deoxyguanosine <=> Guanine + deoxyribose-1-phosphate | cytosol | 2.4.2.1, 2.4.2.4 | 1423738_._3_._peg_._453 | -
rxn01225_c: Guanine aminohydrolase | H2O + H+ + Guanine => NH3 + XAN | cytosol | 3.5.4.3 | 1423738_._3_._peg_._373 | -
rxn01544_c: XMP:pyrophosphate phosphoribosyltransferase | PRPP + XAN => PPi + H+ + XMP | cytosol | 2.4.2.22, 2.4.2.8 | 1423738_._3_._peg_._464 or 1423738_._3_._peg_._835 | -
rxn01649_c: Xanthosine:orthophosphate ribosyltransferase | Phosphate + Xanthosine <=> XAN + Ribose 1-phosphate | cytosol | 2.4.2.-, 2.4.2.1 | 1423738_._3_._peg_._453 | -
rxn01358_c: inosine:phosphate alpha-D-ribosyltransferase | Phosphate + Inosine <=> HYXN + Ribose 1-phosphate | cytosol | 2.4.2.1, 2.4.2.15 | 1423738_._3_._peg_._453 | -
rxn00836_c: IMP:diphosphate phospho-D-ribosyltransferase | PRPP + HYXN => PPi + H+ + IMP | cytosol | 2.4.2.8 | 1423738_._3_._peg_._464 | -
rxn01985_c: Deoxyinosine:orthophosphate ribosyltransferase | Phosphate + Deoxyinosine <=> HYXN + deoxyribose-1-phosphate | cytosol | 2.4.2.1, 2.4.2.4 | 1423738_._3_._peg_._453 | -
rxn01859_c: Deoxyadenosine:orthophosphate ribosyltransferase | Phosphate + Deoxyadenosine <=> Adenine + deoxyribose-1-phosphate | cytosol | 2.4.2.1 | 1423738_._3_._peg_._453 | -
rxn00139_c: AMP:diphosphate phospho-D-ribosyltransferase | PRPP + Adenine => PPi + AMP + H+ | cytosol | 2.4.2.7, 2.4.2.8 | 1423738_._3_._peg_._1534 | -
rxn01138_c: Adenosine:phosphate alpha-D-ribosyltransferase | Phosphate + Adenosine <=> Adenine + Ribose 1-phosphate | cytosol | 2.4.2.1 | 1423738_._3_._peg_._453 | -
rxn06205_c: urate-3-ribonucleoside:phosphate D-ribosyltransferase | Phosphate + Urate-3-ribonucleoside <=> Urate + Ribose 1-phosphate | cytosol | 2.4.2.16 | 1423738_._3_._peg_._374 | -
rxn03147_c: 1-(5-Phosphoribosyl)-5-amino-4-carboxyimidazole:L-aspartate ligase (ADP-forming) | ATP + L-Aspartate + 5'-Phosphoribosyl-4-carboxy-5-aminoimidazole => ADP + Phosphate + H+ + SAICAR | cytosol | 6.3.2.6 | 1423738_._3_._peg_._884 or 1423738_._3_._peg_._879 | -
rxn00775_c: ADPribose ribophosphohydrolase | H2O + ADPribose => AMP + 2 H+ + ribose-5-phosphate | cytosol | 3.6.1.-, 3.6.1.13, 3.6.1.21 | 1423738_._3_._peg_._1142 | -
rxn01508_c: ATP:deoxyadenosine 5'-phosphotransferase | ATP + Deoxyadenosine <=> ADP + H+ + dAMP | cytosol | 2.7.1.76 | 1423738_._3_._peg_._698 and 1423738_._3_._peg_._698 | -
rxn01127_c: ATP:dAMP phosphotransferase | ATP + H+ + dAMP <=> ADP + dADP | cytosol | 2.7.4.11, 2.7.4.3 | 1423738_._3_._peg_._267 | -
rxn05231_c: 2'-Deoxyadenosine 5'-diphosphate:oxidized-thioredoxin 2'-oxidoreductase | ADP + trdrd => H2O + dADP + trdox | cytosol | 1.17.4.1 | 1423738_._3_._peg_._446 and 1423738_._3_._peg_._447 and 1423738_._3_._peg_._449 | -
rxn00303_c: ATP:GTP 3'-diphosphotransferase | ATP + GTP <=> AMP + 2 H+ + Guanosine 5'-triphosphate,3'-diphosphate | cytosol | 2.7.6.5 | 1423738_._3_._peg_._1519 or 1423738_._3_._peg_._340 | -
rxn00065_c: ATP diphosphate-lyase (cyclizing; 3',5'-cyclic-AMP-forming) | ATP => PPi + H+ + cAMP | cytosol | 4.6.1.1 | 1423738_._3_._peg_._341 or 1423738_._3_._peg_._341 | -
rxn02521_c: 2',3'-Cyclic AMP 3'-nucleotidohydrolase | H2O + 2',3'-Cyclic AMP => H+ + 3'-AMP | cytosol | 3.1.4.16 | 1423738_._3_._peg_._1348 | -
rxn03483_c: 2',3'-Cyclic GMP 3'-nucleotidohydrolase | H2O + 2',3'-Cyclic GMP => H+ + Gp | cytosol | 3.1.4.16 | 1423738_._3_._peg_._1348 | -
rxn00134_c: ATP:adenosine 5'-phosphotransferase | ATP + Adenosine <=> ADP + AMP + H+ | cytosol | 2.7.1.20, 2.7.1.74 | 1423738_._3_._peg_._1245 | -
rxn05233_c: 2'-Deoxyguanosine 5'-diphosphate:oxidized-thioredoxin 2'-oxidoreductase | GDP + trdrd => H2O + dGDP + trdox | cytosol | 1.17.4.1 | 1423738_._3_._peg_._446 and 1423738_._3_._peg_._447 and 1423738_._3_._peg_._449 | -
rxn04453_c: 5-Hydroxyisourate amidohydrolase | H2O + 5-Hydroxyisourate => H+ + 5-Hydroxy-2-oxo-4-ureido-2,5-dihydro-1H-imidazole-5-carboxylate | cytosol | 3.5.2.17 | 1423738_._3_._peg_._1305 | -
rxn04457_c: rxn04457 | 5-Hydroxy-2-oxo-4-ureido-2,5-dihydro-1H-imidazole-5-carboxylate => CO2 + (R)-Allantoin | cytosol | - | - | -
rxn01858_c: Deoxyadenosine aminohydrolase | H2O + H+ + Deoxyadenosine => NH3 + Deoxyinosine | cytosol | 3.5.4.4 | 1423738_._3_._peg_._373 | -
rxn01137_c: Adenosine aminohydrolase | H2O + H+ + Adenosine => NH3 + Inosine | cytosol | 3.5.4.4 | 1423738_._3_._peg_._373 | -
rxn01352_c: dGTP triphosphohydrolase | Deoxyguanosine + Triphosphate => H2O + dGTP | cytosol | 3.1.5.1 | - | -

Genes: 1423738_._3_._peg_._464, 1423738_._3_._peg_._515, 1423738_._3_._peg_._604, 1423738_._3_._peg_._453, 1423738_._3_._peg_._831, 1423738_._3_._peg_._832, 1423738_._3_._peg_._874, 1423738_._3_._peg_._1519, 1423738_._3_._peg_._706, 1423738_._3_._peg_._267, 1423738_._3_._peg_._782, 1423738_._3_._peg_._698, 1423738_._3_._peg_._1534, 1423738_._3_._peg_._880, 1423738_._3_._peg_._82, 1423738_._3_._peg_._1004, 1423738_._3_._peg_._884, 1423738_._3_._peg_._879, 1423738_._3_._peg_._835, 1423738_._3_._peg_._877, 1423738_._3_._peg_._1142, 1423738_._3_._peg_._876, 1423738_._3_._peg_._374, 1423738_._3_._peg_._446, 1423738_._3_._peg_._447, 1423738_._3_._peg_._449, 1423738_._3_._peg_._340, 1423738_._3_._peg_._341, 1423738_._3_._peg_._1348, 1423738_._3_._peg_._21, 1423738_._3_._peg_._881, 1423738_._3_._peg_._882, 1423738_._3_._peg_._883, 1423738_._3_._peg_._1245, 1423738_._3_._peg_._1305, 1423738_._3_._peg_._373, 1423738_._3_._peg_._878